Pyruvate metabolism in Collinsella sp. An268
Subsystem of 1965612.0 (lanl/friendlyNets), a genome-scale metabolic model of Collinsella sp. An268. It holds 7 reactions and 10 genes.
The model file names no subsystems; reactions are grouped by the subsystem or pathway that their identifiers have in BiGG, VMH, KEGG or MetaCyc, so a group may be only a fragment of its pathway.

1. phosphate:oxaloacetate carboxy-lyase (adding phosphate;phosphoenolpyruvate-forming) (rxn00251_c0), EC 4.1.1.31
   Phosphate + Oxaloacetate + H+ <-> H2O + CO2 + Phosphoenolpyruvate  (cytosol)
   Genes: WP_241145974.1

2. oxaloacetate carboxy-lyase (pyruvate-forming) (rxn00162_c0), EC 1.1.1.38, 1.1.1.40, 4.1.1.112
   Oxaloacetate + H+ -> CO2 + Pyruvate  (cytosol)
   Genes: WP_087204900.1 or WP_087204898.1 or WP_087204897.1

3. (R)-Lactate:ferricytochrome-c 2-oxidoreductase (rxn00146_c0), EC 1.1.2.4
   2 Cytochrome c3+ + D-Lactate <-> 2 Cytochrome c2+ + Pyruvate + 2 H+  (cytosol)
   Genes: WP_087204404.1

4. Acetyl phosphate phosphohydrolase (rxn00227_c0), EC 3.6.1.7
   H2O + Acetylphosphate -> Phosphate + Acetate + H+  (cytosol)
   Genes: WP_087204111.1 or WP_087204337.1

5. (R)-S-Lactoylglutathione hydrolase (rxn01274_c0), EC 3.1.2.6
   (R)-S-Lactoylglutathione + H2O -> GSH + H+ + D-Lactate  (cytosol)
   Genes: WP_087204380.1

6. lactate racemase (rxn01057_c0), EC 5.1.2.1
   D-Lactate -> L-Lactate  (cytosol)

7. Acetyl-CoA:formate C-acetyltransferase (rxn00157_c0), EC 2.3.1.54
   Acetyl-CoA + Formate -> CoA + Pyruvate  (cytosol)
   Genes: WP_087204725.1 or WP_087204724.1